One subsystem of Path2Models BMID000000141810, a genome-scale metabolic model of Vesicomyosocius okutanii subsp. Calyptogena okutanii (strain HA): 23 reactions and 18 genes.
The model assigns no subsystems; reactions are grouped by the KEGG pathway of their KEGG reaction, so a group may be only a fragment of its pathway. Arrows are two-way because the pipeline did not curate directions.

reaction | equation | compartment | EC | gene rule | PMID
oxalosuccinate carboxy-lyase (2-oxoglutarate-forming) | H(+) + oxalatosuccinate(3-) <-> CO(2) + 2-oxoglutarate | intracellular | 1.1.1.41, 1.1.1.42, 4.1.1.- | COSY_0392 or MetaCyc_GHZZ_391_MONOMER | -
Isocitrate:NAD+ oxidoreductase (decarboxylating) | NAD(+) + isocitrate(3-) <-> NADH(2-) + CO(2) + 2-oxoglutarate | intracellular | 1.1.1.286, 1.1.1.41 | COSY_0392 | -
2-oxoglutarate:ferredoxin oxidoreductase (decarboxylating) | 2 H(+) + CO(2) + 2 reduced ferredoxin + succinyl-CoA(5-) <-> CoA + 2 oxidized ferredoxin + 2-oxoglutarate | intracellular | 1.2.7.3 | COSY_0864 | -
R00621 | 2 H(+) + 2-oxoglutarate + Thiamine diphosphate <-> CO(2) + 3-Carboxy-1-hydroxypropyl-ThPP | intracellular | 1.2.4.2 | COSY_0864 | -
R03316 | [Dihydrolipoyllysine-residue succinyltransferase] S-succinyldihydrolipoyllysine + Thiamine diphosphate <-> 3-Carboxy-1-hydroxypropyl-ThPP + Enzyme N6-(lipoyl)lysine | intracellular | 1.2.4.2 | COSY_0864 | -
R03270 | H(+) + [Dihydrolipoyllysine-residue acetyltransferase] S-acetyldihydrolipoyllysine + Thiamine diphosphate <-> 2-Hydroxyethyl-ThPP + Enzyme N6-(lipoyl)lysine | intracellular | 1.2.4.1 | COSY_0425 or COSY_0863 or COSY_0864 | -
pyruvate:thiamin diphosphate acetaldehydetransferase (decarboxylating) | H(+) + H(+) + pyruvate + Thiamine diphosphate <-> CO(2) + 2-Hydroxyethyl-ThPP | intracellular | 1.2.4.1, 2.2.1.6, 4.1.1.1 | COSY_0425 or COSY_0411 or COSY_0412 or COSY_0863 or COSY_0864 or MetaCyc_GHZZ_424_MONOMER | -
pyruvate:ferredoxin 2-oxidoreductase (CoA-acetylating) | H(+) + CO(2) + reduced ferredoxin + acetyl-CoA(4-) <-> CoA + oxidized ferredoxin + pyruvate | intracellular | 1.2.7.-, 1.2.7.1 | COSY_0425 or COSY_0863 or COSY_0864 | -
Pyruvate:carbon-dioxide ligase (ADP-forming) | pyruvate + ATP + bicarbonate <-> H(+) + oxaloacetate + ADP + phosphate | intracellular | 6.4.1.1 | COSY_0772 or COSY_0773 | -
acetyl-CoA:oxaloacetate C-acetyltransferase (thioester-hydrolysing) | H2O + acetyl-CoA(4-) + oxaloacetate <-> H(+) + CoA + citrate | intracellular | 2.3.3.1, 2.3.3.3, 4.1.3.7 | COSY_0962 or MetaCyc_GHZZ_962_MONOMER | -
citrate hydro-lyase (cis-aconitate-forming) | H2O + cis-aconitate(3-) <-> citrate | intracellular | 4.2.1.3, 4.2.1.4 | COSY_0887 or MetaCyc_GHZZ_886_MONOMER | -
acetyl-CoA:oxaloacetate C-acetyltransferase [(pro-S)-carboxymethyl-forming, ADP-phosphorylating] | CoA + citrate + ATP <-> acetyl-CoA(4-) + oxaloacetate + ADP + phosphate | intracellular | 2.3.3.8, 4.1.3.6 | COSY_0962 | -
acetyl-CoA:enzyme N6-(dihydrolipoyl)lysine S-acetyltransferase | dihydrolipoylprotein + acetyl-CoA(4-) <-> CoA + [Dihydrolipoyllysine-residue acetyltransferase] S-acetyldihydrolipoyllysine | intracellular | 2.3.1.12 | COSY_0863 or COSY_0425 or COSY_0864 | -
(S)-malate:NAD+ oxidoreductase | H(+) + NADH(2-) + oxaloacetate <-> NAD(+) + (S)-malate | intracellular | 1.1.1.299, 1.1.1.37, 1.1.1.38 | - | -
(S)-malate hydro-lyase (fumarate-forming) | H2O + fumarate(2-) <-> (S)-malate | intracellular | 4.2.1.2 | COSY_0719 or MetaCyc_GHZZ_718_MONOMER | -
enzyme N6-(dihydrolipoyl)lysine:NAD+ oxidoreductase | H(+) + NADH(2-) + Enzyme N6-(lipoyl)lysine <-> dihydrolipoylprotein + NAD(+) | intracellular | 1.8.1.4 | COSY_0864 or COSY_0425 or COSY_0863 | -
succinyl-CoA:enzyme N6-(dihydrolipoyl)lysine S-succinyltransferase | dihydrolipoylprotein + succinyl-CoA(5-) <-> CoA + [Dihydrolipoyllysine-residue succinyltransferase] S-succinyldihydrolipoyllysine | intracellular | 2.3.1.61 | COSY_0864 | -
ATP:oxaloacetate carboxy-lyase (transphosphorylating;phosphoenolpyruvate-forming) | CO(2) + ADP + phosphoenolpyruvate <-> ATP + oxaloacetate | intracellular | 4.1.1.49 | - | -
Isocitrate:NADP+ oxidoreductase | H(+) + oxalatosuccinate(3-) + NADPH <-> NADP(+) + isocitrate(3-) | intracellular | 1.1.1.42 | COSY_0392 | -
isocitrate hydro-lyase (cis-aconitate-forming) | H2O + cis-aconitate(3-) <-> isocitrate(3-) | intracellular | 4.2.1.3 | COSY_0887 | -
Succinate:CoA ligase (ADP-forming) | ADP + phosphate + succinyl-CoA(5-) <-> CoA + succinate(2-) + ATP | intracellular | 6.2.1.4, 6.2.1.5 | COSY_0149 or COSY_0150 | -
Succinate:CoA ligase (GDP-forming) | H(+) + CoA + succinate(2-) + GTP <-> GDP(2-) + phosphate + succinyl-CoA(5-) | intracellular | 6.2.1.4 | COSY_0149 or COSY_0150 | -
Succinate:CoA ligase (IDP-forming) | H(+) + phosphate + IDP + succinyl-CoA(5-) <-> CoA + succinate(2-) + ITP(3-) | intracellular | 6.2.1.4 | COSY_0149 or COSY_0150 | -

Subsystem: Citrate cycle (TCA cycle)